One subsystem of Lactobacillus parabuchneri strain FAM21834 (Tjmoutinho/Lactobacillus), a genome-scale metabolic model of Lentilactobacillus parabuchneri: 6 reactions and 6 genes.
The model file names no subsystems; reactions are grouped by the subsystem or pathway that their identifiers have in BiGG, VMH, KEGG or MetaCyc, so a group may be only a fragment of its pathway.

1. (2S,3S)-3-hydroxy-2-methylbutanoyl-CoA:NAD+ oxidoreductase, EC 1.1.1.178, 1.1.1.35
   NAD + 2-methyl-3-hydroxy-butyryl-CoA <-> NADH + H+ + 2-Methylacetoacetyl-CoA  (cytosol)
   Genes: (152331_._20_._peg_._1135 or 152331_._20_._peg_._1887 or 152331_._20_._peg_._911) or (152331_._20_._peg_._1135 or 152331_._20_._peg_._1887 or 152331_._20_._peg_._911)

2. acetyl-CoA:propanoyl-CoA 2-C-acetyltransferase, EC 2.3.1.16, 2.3.1.9
   Acetyl-CoA + Propionyl-CoA <-> CoA + 2-Methylacetoacetyl-CoA  (cytosol)
   Genes: 152331_._20_._peg_._1249

3. L-Isoleucine:2-oxoglutarate aminotransferase, EC 2.6.1.42
   2-Oxoglutarate + L-Isoleucine <-> L-Glutamate + 3MOP  (cytosol)
   Genes: 152331_._20_._peg_._174 or 152331_._20_._peg_._175

4. L-Valine:2-oxoglutarate aminotransferase, EC 2.6.1.42, 2.6.1.6
   2-Oxoglutarate + L-Valine <-> L-Glutamate + 3-Methyl-2-oxobutanoate  (cytosol)
   Genes: 152331_._20_._peg_._174 or 152331_._20_._peg_._175

5. L-Leucine:2-oxoglutarate aminotransferase, EC 2.6.1.42, 2.6.1.6, 2.6.1.67
   2-Oxoglutarate + L-Leucine <-> L-Glutamate + 4MOP  (cytosol)
   Genes: 152331_._20_._peg_._174 or 152331_._20_._peg_._175

6. (2S,3S)-3-Hydroxy-2-methylbutanoyl-CoA hydro-liase, EC 4.2.1.17
   2-methyl-3-hydroxy-butyryl-CoA -> H2O + Tiglyl-CoA  (cytosol)

Genes: 152331_._20_._peg_._1135, 152331_._20_._peg_._1887, 152331_._20_._peg_._911, 152331_._20_._peg_._174, 152331_._20_._peg_._175, 152331_._20_._peg_._1249

Subsystem: Valine, leucine and isoleucine degradation